trehalose biosynthesis III in Phenylobacterium zucineum
Subsystem of Phenylobacterium-zucineum (paromita98/RECONSTRUCTION-OF-GENOME-SCALE-METABOLIC-MODEL), a genome-scale metabolic model of Phenylobacterium zucineum. It holds 6 reactions.

reaction | equation | compartment | EC | gene rule | PMID
rxn02004_c0: Trehalose-6-phosphate phosphohydrolase | H2O + Trehalose 6-phosphate -> TRHL + Phosphate | cytosol | 3.1.3.12 | - | -
rxn26560_c0: 6-O-mycolyl-trehalose-6-phosphatase | H2O + 6-O-mycolyl-trehalose-6-phosphate-c0 -> Phosphate + alpha,alpha'-Trehalose 6-mycolate | cytosol | 3.1.3.12 | - | -
rxn26561_c0: 6-O-cis-methoxy-mycolyl-trehalose-6-phosphatase | H2O + 6-O-cis-methoxy-mycolyl-trehalose 6-phosphate -> Phosphate + trehalose-cis-methoxy-mono-mycolate | cytosol | 3.1.3.12 | - | -
rxn26562_c0: 6-O-trans-methoxy-mycolyl-trehalose-6-phosphatase | H2O + 6-O-trans-methoxy-mycolyl-trehalose 6-phosphate -> Phosphate + trehalose-trans-methoxy-mono-mycolate | cytosol | 3.1.3.12 | - | -
rxn26563_c0: 6-O-cis-keto-mycolyl-trehalose-6-phosphatase | H2O + 6-O-cis-keto-mycolyl-trehalose 6-phosphate -> Phosphate + trehalose-cis-keto-mono-mycolate | cytosol | 3.1.3.12 | - | -
rxn26564_c0: 6-O-trans-keto-mycolyl-trehalose-6-phosphatase | H2O + 6-O-trans-keto-mycolyl-trehalose 6-phosphate -> Phosphate + trehalose-trans-keto-mono-mycolate | cytosol | 3.1.3.12 | - | -